Alanine, aspartate and glutamate metabolism in an organism or community that the file does not name
Subsystem of unknown_taxon_SEED_model (freiburgermsu/CommScores), a genome-scale metabolic model of an organism or community that the file does not name. It holds 21 reactions and 57 genes.
The model file names no subsystems; reactions are grouped by the subsystem or pathway that their identifiers have in BiGG, VMH, KEGG or MetaCyc, so a group may be only a fragment of its pathway.

- L-Alanine + Glyoxalate ⇌ Pyruvate + Glycine in the cytosol. L-Alanine:glyoxylate aminotransferase (EC 2.6.1.44), encoded by CF_S4_assembly.RAST.CDS.4141.
- 2-Oxoglutarate + L-Alanine ⇌ Pyruvate + L-Glutamate in the cytosol. L-Alanine:2-oxoglutarate aminotransferase (EC 2.6.1.2), encoded by (CF_S4_assembly.RAST.CDS.15 or CF_S4_assembly.RAST.CDS.15_mRNA) or (CF_S4_assembly.RAST.CDS.91 or CF_S4_assembly.RAST.CDS.91_mRNA).
- L-Glutamine + D-fructose-6-phosphate ⇌ L-Glutamate + D-Glucosamine phosphate in the cytosol. L glutamine D fructose 6 phosphate isomerase deaminating (EC 2.6.1.16), encoded by CF_S4_assembly.RAST.CDS.4387 or CF_S4_assembly.RAST.CDS.4387_mRNA.
- H2O + NAD + L-Glutamate ⇌ NADH + NH3 + 2-Oxoglutarate + H+ in the cytosol. L-Glutamate:NAD+ oxidoreductase (deaminating) (EC 1.4.1.2, 1.4.1.3, 1.4.1.4), encoded by CF_S4_assembly.RAST.CDS.934.
- 2-Oxoglutarate + GABA ⇌ L-Glutamate + 4-Oxobutanoate in the cytosol. 4-Aminobutanoate:2-oxoglutarate aminotransferase (EC 2.6.1.19), encoded by CF_S4_assembly.RAST.CDS.2132 or CF_S4_assembly.RAST.CDS.2132_mRNA.
- ATP + NH3 + L-Glutamate → ADP + Phosphate + L-Glutamine + H+ in the cytosol. L-Glutamate:ammonia ligase (ADP-forming) (EC 6.3.1.2), encoded by CF_S4_assembly.RAST.CDS.3122 or CF_S4_assembly.RAST.CDS.3122_mRNA.
- H2O + ATP + L-Aspartate + L-Glutamine → PPi + AMP + L-Glutamate + 2 H+ + L-Asparagine in the cytosol. L-aspartate:L-glutamine amido-ligase (AMP-forming) (EC 6.3.5.4), encoded by CF_S4_assembly.RAST.CDS.1457 or CF_S4_assembly.RAST.CDS.1457_mRNA.
- H2O + NADP + L-Glutamate ⇌ NADPH + NH3 + 2-Oxoglutarate + H+ in the cytosol. L-Glutamate:NADP+ oxidoreductase (deaminating) (EC 1.4.1.3, 1.4.1.4), encoded by (CF_S4_assembly.RAST.CDS.3405 or CF_S4_assembly.RAST.CDS.3405_mRNA or CF_S4_assembly.RAST.CDS.934) or (CF_S4_assembly.RAST.CDS.2980 or CF_S4_assembly.RAST.CDS.2980_mRNA) or (CF_S4_assembly.RAST.CDS.2981 or CF_S4_assembly.RAST.CDS.2981_mRNA).
- 2-Oxoglutarate + L-Aspartate ⇌ L-Glutamate + Oxaloacetate in the cytosol. L-Aspartate:2-oxoglutarate aminotransferase (EC 2.6.1.1), encoded by (CF_S4_assembly.RAST.CDS.1163 or CF_S4_assembly.RAST.CDS.1175 or CF_S4_assembly.RAST.CDS.1674 or CF_S4_assembly.RAST.CDS.1674_mRNA or CF_S4_assembly.RAST.CDS.2779 or CF_S4_assembly.RAST.CDS.2779_mRNA or CF_S4_assembly.RAST.CDS.3837 or CF_S4_assembly.RAST.CDS.599 or CF_S4_assembly.RAST.CDS.599_mRNA) or (CF_S4_assembly.RAST.CDS.3642 or CF_S4_assembly.RAST.CDS.3642_mRNA) or (CF_S4_assembly.RAST.CDS.939 or CF_S4_assembly.RAST.CDS.939_mRNA).
- NADP + 2 L-Glutamate ⇌ NADPH + 2-Oxoglutarate + L-Glutamine + H+ in the cytosol. L-Glutamate:NADP+ oxidoreductase (transaminating) (EC 1.4.1.13), encoded by (CF_S4_assembly.RAST.CDS.2980 or CF_S4_assembly.RAST.CDS.2980_mRNA) and (CF_S4_assembly.RAST.CDS.2981 or CF_S4_assembly.RAST.CDS.2981_mRNA).
- H2O + L-Glutamine → NH3 + L-Glutamate in the cytosol. L-Glutamine amidohydrolase (EC 3.5.1.2, 3.5.1.38, 6.3.5.4), encoded by (CF_S4_assembly.RAST.CDS.922 or CF_S4_assembly.RAST.CDS.922_mRNA) and (CF_S4_assembly.RAST.CDS.2387 or CF_S4_assembly.RAST.CDS.2387_mRNA) and (CF_S4_assembly.RAST.CDS.2386 or CF_S4_assembly.RAST.CDS.2386_mRNA).
- 2 H2O + NADP + 1-Pyrroline-5-carboxylate ⇌ NADPH + L-Glutamate + H+ in the cytosol. S 1 pyrroline 5 carboxylate NADP plus oxidoreductase (EC 1.5.1.12), encoded by CF_S4_assembly.RAST.CDS.1580.
- H2O + L-Asparagine → NH3 + L-Aspartate in the cytosol. L-Asparagine amidohydrolase (EC 3.5.1.1, 3.5.1.38), encoded by CF_S4_assembly.RAST.CDS.3412 or CF_S4_assembly.RAST.CDS.3412_mRNA.
- H2O + O2 + L-Aspartate → NH3 + H2O2 + Oxaloacetate in the cytosol. L-Aspartic acid:oxygen oxidoreductase (deaminating) (EC 1.4.3.16, 1.4.3.2), encoded by CF_S4_assembly.RAST.CDS.4172 or CF_S4_assembly.RAST.CDS.4172_mRNA.
- ATP + NH3 + L-Aspartate → PPi + AMP + 2 H+ + L-Asparagine in the cytosol. L-Aspartate:ammonia ligase (AMP-forming) (EC 6.3.1.1, 6.3.5.4), encoded by CF_S4_assembly.RAST.CDS.4370 or CF_S4_assembly.RAST.CDS.4370_mRNA.
- ATP + L-Aspartate + Citrulline → PPi + AMP + 2 H+ + L-Argininosuccinate in the cytosol. L-Citrulline:L-aspartate ligase (AMP-forming) (EC 6.3.4.5), encoded by CF_S4_assembly.RAST.CDS.3022 or CF_S4_assembly.RAST.CDS.3022_mRNA.
- L-Argininosuccinate ⇌ L-Arginine + Fumarate in the cytosol. 2 Nomega L argininosuccinate arginine lyase fumarate forming (EC 4.3.2.1), encoded by CF_S4_assembly.RAST.CDS.3208 or CF_S4_assembly.RAST.CDS.3208_mRNA.
- L-Aspartate ⇌ NH3 + Fumarate in the cytosol. L-Aspartate ammonia-lyase (EC 3.5.1.38, 4.3.1.1), encoded by CF_S4_assembly.RAST.CDS.3693 or CF_S4_assembly.RAST.CDS.3693_mRNA.
- H2O + NADP + 4-Oxobutanoate → NADPH + Succinate + 2 H+ in the cytosol. Succinate-semialdehyde:NADP+ oxidoreductase (EC 1.2.1.16, 1.2.1.79), encoded by CF_S4_assembly.RAST.CDS.2960 or CF_S4_assembly.RAST.CDS.2960_mRNA.
- H2O + NAD + 4-Oxobutanoate → NADH + Succinate + 2 H+ in the cytosol. Succinate-semialdehyde:NAD+ oxidoreductase (EC 1.2.1.16, 1.2.1.24), encoded by CF_S4_assembly.RAST.CDS.921.
- H2O + 2 ATP + CO2 + NH3 → 2 ADP + Phosphate + 3 H+ + Carbamoylphosphate in the cytosol. Carbon dioxide ammonia ligase ADP forming carbamate phosphorylating (EC 6.3.4.16, 6.3.4.16-), encoded by CF_S4_assembly.RAST.CDS.3289 or CF_S4_assembly.RAST.CDS.3289_mRNA.